Selenocompound metabolism in Prevotella sp. CAG:520 (metagenomic species pangenome msp_0123)
Subsystem of Gut microbiome atlas model msp_0123, a genome-scale metabolic model of Prevotella sp. CAG:520 (metagenomic species pangenome msp_0123). It holds 3 reactions.
The model file names no subsystems; reactions are grouped by the subsystem or pathway that their identifiers have in BiGG, VMH, KEGG or MetaCyc, so a group may be only a fragment of its pathway.

1. Selenocystathionine L-homocysteine-lyase (deaminating), EC 4.4.1.8
   H2O + Selenocystathionine → NH3 + Pyruvate + Selenohomocysteine  (cytosol)

2. Hydrogen selenide:NADP+ oxidoreductase, EC 1.8.1.-
   3 NADPH + 3 H+ + Selenite → 3 H2O + 3 NADP + Selenide  (cytosol)

3. ATP:selenide, water phosphotransferase, EC 2.7.9.3
   H2O + ATP + Selenide ⇌ Phosphate + AMP + 2 H+ + Selenophosphate  (cytosol)